One subsystem of AGORA2 Helicobacter pylori R036d, a genome-scale metabolic model of Helicobacter pylori R036d, version 2.01: 15 reactions and 15 genes.
Reactions are grouped by the subsystem they have in other AGORA2 strains.

reaction | equation | compartment | EC | gene rule | PMID
aconitase (half-reaction A, Citrate hydro-lyase) | Citrate <=> cis-Aconitate + H2O | cytoplasm | 4.2.1.3 | OUI_RS06685 | -
aconitase (half-reaction B, Isocitrate hydro-lyase) | cis-Aconitate + H2O <=> Isocitrate | cytoplasm | 4.2.1.3 | OUI_RS06685 | -
Isocitrate Dehydrogenase (NADP) | Isocitrate + NADP+ => 2-Oxoglutarate + CO2 + NADPH | cytoplasm | 1.1.1.42 | 1145113.3.19_7.peg | -
2-oxoglutarate synthase (rev) | CO2 + Reduced ferredoxin + Succinyl-CoA <=> 2-Oxoglutarate + CoA + Oxidized ferredoxin + H+ | cytoplasm | 1.2.7.3 | 1145113.3.676_14.peg or 1145113.3.678_17.peg | -
Oxaloacetate synthase, reversible | Citrate + CoA + H+ <=> Acetyl-CoA + H2O + Oxaloacetate | cytoplasm | 2.3.3.1, 2.3.3.3, 4.1.3.7 | 1145113.3.18.peg | -
(S)-Malate:FAD oxidoreductase | FAD + L-malate <=> FADH2 + Oxaloacetate | cytoplasm | 1.1.5.4 | WP_000061416.1 or OUI_RS02865 | -
ITP oxaloacetate carboxy lyase adding ITP phosphoenolpyruvate forming, irreversible | ITP(3-) + Oxaloacetate => CO2 + IDP(3-) + Phosphoenolpyruvate | cytoplasm | - | OUI_RS06995 | -
succinate dehyrdogenase | FADH2 + Ubiquinone-8 <=> FAD + Ubiquinol-8 | cytoplasm | 1.3.99.1 | OUI_RS03375 and OUI_RS03380 | -
fumarate reductase | Fumarate + Menaquinol 8 => Menaquinone 8 + Succinate | cytoplasm | 1.3.99.1 | 1145113.3.192_22.peg or 1145113.3.193_25.peg | -
Malate dehydrogenase (menaquinone 8 as acceptor) | L-malate + Menaquinone 8 => Menaquinol 8 + Oxaloacetate | cytoplasm | 1.1.5.4 | 1145113.3.86_40.peg | -
succinate dehydrogenase | FAD + Succinate <=> FADH2 + Fumarate | cytoplasm | 1.3.5.2 | (OUI_RS03375 and OUI_RS03380 and unknown gene) or WP_000705962.1 | -
fumarate reductase | 2-Demethylmenaquinol 8 + Fumarate => 2-Demethylmenaquinone 8 + Succinate | cytoplasm | 1.3.99.1 | 1145113.3.192_22.peg or 1145113.3.193_25.peg | -
fumarate reductase | Fumarate + Ubiquinol-8 => Ubiquinone-8 + Succinate | cytoplasm | 1.3.99.1 | - | -
Fumarase | Fumarate + H2O <=> L-malate | cytoplasm | 4.2.1.2 | 1145113.3.1366_36.peg | -
Malate dehydrogenase (ubiquinone 8 as acceptor) | L-malate + Ubiquinone-8 => Oxaloacetate + Ubiquinol-8 | cytoplasm | 1.1.5.4 | 1145113.3.86_40.peg | -

Genes: OUI_RS06685, 1145113.3.192_22.peg, 1145113.3.193_25.peg, 1145113.3.1366_36.peg, 1145113.3.19_7.peg, WP_000061416.1, OUI_RS02865, 1145113.3.86_40.peg, OUI_RS06995, 1145113.3.18.peg, 1145113.3.676_14.peg, 1145113.3.678_17.peg, OUI_RS03375, OUI_RS03380, WP_000705962.1

Subsystem: Citric acid cycle